# Thiamine metabolism - Brachyspira pilosicoli B2904
KEGG pathway bpj00730
Organism: Brachyspira pilosicoli B2904 (Prokaryotes > Bacteria > Spirochaetota > Brachyspira)
Genes are placed on KEGG's reference pathway by orthology. The organism may not use every step.
Class: Metabolism > Metabolism of cofactors and vitamins

## Thiamine salvage pathway, HMP/HET => TMP (module M00899, complete in this genome)
1. 5-(2-Hydroxyethyl)-4-methylthiazole => 4-Methyl-5-(2-phosphooxyethyl)thiazole. ATP + 5-(2-Hydroxyethyl)-4-methylthiazole <=> ADP + 4-Methyl-5-(2-phosphooxyethyl)thiazole (R04448, EC 2.7.1.50). Catalysed by hydroxyethylthiazole kinase: B2904_orf1739.
2. New starting compound: 4-Amino-5-hydroxymethyl-2-methylpyrimidine => 4-Amino-2-methyl-5-(phosphooxymethyl)pyrimidine. ATP + 4-Amino-5-hydroxymethyl-2-methylpyrimidine <=> ADP + 4-Amino-2-methyl-5-(phosphooxymethyl)pyrimidine (R03471, EC 2.7.1.49). Catalysed by hydroxymethylpyrimidine/phosphomethylpyrimidine kinase: thiD (B2904_orf2422).
3. 4-Amino-2-methyl-5-(phosphooxymethyl)pyrimidine => 4-Amino-5-hydroxymethyl-2-methylpyrimidine diphosphate. ATP + 4-Amino-2-methyl-5-(phosphooxymethyl)pyrimidine <=> ADP + 4-Amino-5-hydroxymethyl-2-methylpyrimidine diphosphate (R04509, EC 2.7.4.7). Catalysed by hydroxymethylpyrimidine/phosphomethylpyrimidine kinase: thiD.
4. 4-Amino-5-hydroxymethyl-2-methylpyrimidine diphosphate + 4-Methyl-5-(2-phosphooxyethyl)thiazole => Thiamin monophosphate. 4-Amino-5-hydroxymethyl-2-methylpyrimidine diphosphate + 4-Methyl-5-(2-phosphooxyethyl)thiazole <=> Diphosphate + Thiamin monophosphate (R03223, EC 2.5.1.3). Catalysed by thiamine-phosphate pyrophosphorylase: B2904_orf780.

## Thiamine biosynthesis, archaea, AIR (+ NAD+) => TMP/TPP (module M00896, partly present)
1. Glycine + NAD+ => ADP-5-ethyl-4-methylthiazole-2-carboxylate. Reaction R12026. No gene is listed for this step.
2. ADP-5-ethyl-4-methylthiazole-2-carboxylate => 2-(2-Carboxy-4-methylthiazol-5-yl)ethyl phosphate. Reaction R10711. No gene is listed for this step.
3. New starting compound: Aminoimidazole ribotide => 4-Amino-2-methyl-5-(phosphooxymethyl)pyrimidine. Reaction R03472. No gene is listed for this step.
4. 4-Amino-2-methyl-5-(phosphooxymethyl)pyrimidine => 4-Amino-5-hydroxymethyl-2-methylpyrimidine diphosphate. Reaction R04509 (thiD), as in step 3 of module M00899.
5. 4-Amino-5-hydroxymethyl-2-methylpyrimidine diphosphate + 2-(2-Carboxy-4-methylthiazol-5-yl)ethyl phosphate => Thiamin monophosphate. 4-Amino-5-hydroxymethyl-2-methylpyrimidine diphosphate + 2-(2-Carboxy-4-methylthiazol-5-yl)ethyl phosphate <=> Thiamin monophosphate + Diphosphate + CO2 (R10712, EC 2.5.1.3). Catalysed by thiamine-phosphate pyrophosphorylase: B2904_orf780.
6. Thiamin monophosphate => Thiamin diphosphate. ATP + Thiamin monophosphate <=> ADP + Thiamin diphosphate (R00617, EC 2.7.4.16). Catalysed by thiamine-monophosphate kinase: B2904_orf576.

## Further reactions
- L-Tyrosine => Iminoglycine. L-Tyrosine + S-Adenosyl-L-methionine + Reduced acceptor <=> Iminoglycine + 4-Cresol + 5'-Deoxyadenosine + L-Methionine + Acceptor (R10246, EC 4.1.99.19). Catalysed by 2-iminoacetate synthase: thiH (B2904_orf1817).
- Thiamin monophosphate => Thiamine. Thiamin monophosphate + H2O <=> Thiamine + Orthophosphate (R02135, EC 3.1.3.1, 3.1.3.100). Catalysed by alkaline phosphatase: B2904_orf2067; ribosome biogenesis GTPase / thiamine phosphate phosphatase: B2904_orf1670.
- Thiamin diphosphate => Thiamin monophosphate. Thiamin diphosphate + H2O <=> Thiamin monophosphate + Orthophosphate (R00615, EC 3.6.1.-). Catalysed by ribosome biogenesis GTPase / thiamine phosphate phosphatase: B2904_orf1670.
- Thiamin diphosphate => Thiamin triphosphate. Thiamin diphosphate + ADP <=> Thiamin triphosphate + AMP (R11319, EC 2.7.4.3). Catalysed by adenylate kinase: B2904_orf1245.
- Thiamine => 4-Amino-5-hydroxymethyl-2-methylpyrimidine + 5-(2-Hydroxyethyl)-4-methylthiazole. Thiamine + H2O <=> 4-Amino-5-hydroxymethyl-2-methylpyrimidine + 5-(2-Hydroxyethyl)-4-methylthiazole + H+ (R02133, EC 3.5.99.2). Catalysed by thiaminase (transcriptional activator TenA): B2904_orf1361.
- 4-Amino-5-aminomethyl-2-methylpyrimidine => 4-Amino-5-hydroxymethyl-2-methylpyrimidine. 4-Amino-5-aminomethyl-2-methylpyrimidine + H2O <=> 4-Amino-5-hydroxymethyl-2-methylpyrimidine + Ammonia (R09993, EC 3.5.99.2). Catalysed by thiaminase (transcriptional activator TenA): B2904_orf1361.
- D-Glyceraldehyde 3-phosphate + Pyruvate => 1-Deoxy-D-xylulose 5-phosphate. Pyruvate + D-Glyceraldehyde 3-phosphate <=> 1-Deoxy-D-xylulose 5-phosphate + CO2 (R05636, EC 2.2.1.7). Catalysed by 1-deoxy-D-xylulose-5-phosphate synthase: B2904_orf1344.
- [Enzyme]-cysteine + L-Cysteine => [Enzyme]-S-sulfanylcysteine. [Enzyme]-cysteine + L-Cysteine <=> [Enzyme]-S-sulfanylcysteine + L-Alanine (R07460, EC 2.8.1.7). Catalysed by cysteine desulfurase: B2904_orf1551.

## Modules complete in this genome
- Thiamine salvage pathway, HMP/HET => TMP (M00899)
